# Cardiolipin Biosynthesis CL(i-13:0/i-15:0/i-24:0/25:0) (PW449570)

Organism: Homo sapiens
Category: Metabolic

## Reactions among these elements
1. Dihydroxyacetone phosphate + NADH => Glycerol 3-phosphate + NAD; enzyme: Glycerol-3-phosphate dehydrogenase [NAD(+)], cytoplasmic (GPD1)
2. Isotridecanoyl-CoA + Glycerol 3-phosphate => Coenzyme A + LysoPA(i-13:0/0:0); enzyme: Glycerol-3-phosphate acyltransferase (GPAM)
3. LysoPA(i-13:0/0:0) + Isopentadecanoyl-CoA => PA(i-13:0/i-15:0) + Coenzyme A; enzyme: 1-Acyl-sn-glycerol-3-phosphate acyltransferase epsilon (AGPAT5)
4. Cytidine triphosphate + PA(i-13:0/i-15:0) => Pyrophosphate + CDP-DG(i-13:0/i-15:0); enzyme: Phosphatidate cytidylyltransferase 2 (CDS2)
5. CDP-DG(i-13:0/i-15:0) + Glycerol 3-phosphate => PGP(i-13:0/i-15:0) + Cytidine monophosphate; enzyme: CDP-diacylglycerol--glycerol-3-phosphate 3-phosphatidyltransferase, mitochondrial (PGS1)

## Proteins
Glycerol-3-phosphate dehydrogenase [NAD(+)], cytoplasmic (GPD1, P21695); 1-Acyl-sn-glycerol-3-phosphate acyltransferase epsilon (AGPAT5, Q9NUQ2); Phosphatidate cytidylyltransferase 2 (CDS2, O95674); CDP-diacylglycerol--glycerol-3-phosphate 3-phosphatidyltransferase, mitochondrial (PGS1, Q32NB8); Phosphatidylglycerophosphatase and protein-tyrosine phosphatase 1 (PTPMT1, Q8WUK0); Cardiolipin synthase (CRLS1, Q9UJA2); Glycerol-3-phosphate acyltransferase

## Genes in the diagram
GPAM

## Metabolites
CDP-DG(i-13:0/i-15:0); Coenzyme A; Cytidine monophosphate; Cytidine triphosphate; Dihydroxyacetone phosphate; Glycerol 3-phosphate; Hydrogen Ion; Isopentadecanoyl-CoA; Isotridecanoyl-CoA; LysoPA(i-13:0/0:0); NAD; NADH; PA(i-13:0/i-15:0); PG(16:0/16:0); PGP(i-13:0/i-15:0); Phosphate; Pyrophosphate; Water

## Description
Cardiolipin (CL) is an important component of the inner mitochondrial membrane where it constitutes about 20% of the total lipid composition. It is essential for the optimal function of numerous enzymes that are involved in mitochondrial energy metabolism (Wikipedia). Cardiolipin biosynthesis occurs mainly in the mitochondria, but there also exists an alternative synthesis route for CDP-diacylglycerol that takes place in the endoplasmic reticulum. This second route may supplement this pathway. All membrane-localized enzymes are coloured dark green in the image. First, dihydroxyacetone phosphate (or glycerone phosphate) from glycolysis is used by the cytosolic enzyme glycerol-3-phosphate dehydrogenase [NAD(+)] to synthesize sn-glycerol 3-phosphate. Second, the mitochondrial outer membrane enzyme glycerol-3-phosphate acyltransferase esterifies an acyl-group to the sn-1 position of sn-glycerol 3-phosphate to form 1-acyl-sn-glycerol 3-phosphate (lysophosphatidic acid or LPA). Third, the enzyme 1-acyl-sn-glycerol-3-phosphate acyltransferase converts LPA into phosphatidic acid (PA or 1,2-diacyl-sn-glycerol 3-phosphate) by esterifying an acyl-group to the sn-2 position of the glycerol backbone. PA is then transferred to the inner mitochondrial membrane to continue cardiolipin synthesis. Fourth, magnesium-dependent phosphatidate cytidylyltransferase catalyzes the conversion of PA into CDP-diacylglycerol. Fifth, CDP-diacylglycerol--glycerol-3-phosphate 3-phosphatidyltransferase synthesizes phosphatidylglycerophosphate (PGP). Sixth, phosphatidylglycerophosphatase and protein-tyrosine phosphatase dephosphorylates PGP to form phosphatidylglycerol (PG). Last, cardiolipin synthase catalyzes the synthesis of cardiolipin by transferring a phosphatidyl group from a second CDP-diacylglycerol to PG. It requires a divalent metal cation cofactor.

## References
PMID 16678169, PMID 21173190, PMID 22409430, PMID 18238778, PMID 16460752